Exchange/demand reaction in Enterococcus faecalis B3126
Subsystem of AGORA2 Enterococcus faecalis B3126, a genome-scale metabolic model of Enterococcus faecalis B3126, version 2.01. It holds 180 reactions and 127 genes.

1. Demand for ATP, Cytosolic
   ATP + Water → ADP + proton + hydrogenphosphate  (cytosol)

2. DNA replication
   → DNA replication  (cytosol)
   Genes: SAU_RS16000 and SAU_RS11915 and SAU_RS11975 and (SAU_RS14740 or SAU_RS10655 or SAU_RS08675) and (SAU_RS19845 or SAU_RS06910 or SAU_RS19985 or SAU_RS05560 or SAU_RS19940 or SAU_RS21235 or SAU_RS05480 or SAU_RS04285) and SAU_RS04250 and SAU_RS12440 and SAU_RS12285 and SAU_RS07940 and SAU_RS17400 and SAU_RS07935 and SAU_RS04270 and SAU_RS17310 and SAU_RS11835 and SAU_RS12280 and SAU_RS18785 and SAU_RS04275 and SAU_RS11920 and unknown gene and SAU_RS18650 and unknown gene and SAU_RS04255 and SAU_RS09465

3. Protein biosynthesis
   → Protein biosynthesis  (cytosol)
   Genes: SAU_RS04300 and SAU_RS15815 and SAU_RS05015 and SAU_RS20320 and SAU_RS08305 and unknown gene and SAU_RS05055 and SAU_RS09090 and SAU_RS15985 and SAU_RS15780 and SAU_RS04990 and SAU_RS13955 and SAU_RS05020 and SAU_RS04995 and SAU_RS15810 and SAU_RS05085 and SAU_RS09260 and SAU_RS17100 and SAU_RS04965 and SAU_RS05080 and SAU_RS15855 and SAU_RS18500 and SAU_RS12660 and SAU_RS13615 and SAU_RS05005 and SAU_RS05090 and SAU_RS05110 and SAU_RS05070 and (SAU_RS19125 or SAU_RS07280 or SAU_RS05060) and (SAU_RS04695 or SAU_RS04030) and SAU_RS05130 and SAU_RS18740 and SAU_RS04245 and SAU_RS05035 and (SAU_RS07500 or SAU_RS12870) and SAU_RS04445 and SAU_RS05000 and SAU_RS05010 and SAU_RS08835 and SAU_RS05120 and SAU_RS19250 and SAU_RS17105 and (SAU_RS07065 or SAU_RS09485 or SAU_RS07285) and SAU_RS16120 and SAU_RS10140 and SAU_RS05025 and SAU_RS05290 and SAU_RS05040 and SAU_RS13950 and (SAU_RS16930 or SAU_RS15220) and SAU_RS09100 and SAU_RS18525 and SAU_RS11155 and SAU_RS08830 and SAU_RS17775 and SAU_RS07960 and SAU_RS04455 and SAU_RS18775 and SAU_RS04290 and SAU_RS05030 and SAU_RS05075 and SAU_RS19255 and SAU_RS07955 and SAU_RS05045 and (SAU_RS17765 or SAU_RS07295 or SAU_RS17165 or SAU_RS19130) and SAU_RS09870 and SAU_RS15655 and SAU_RS07950 and SAU_RS08905 and SAU_RS17095 and SAU_RS05050 and SAU_RS09865 and SAU_RS05115 and SAU_RS04960 and SAU_RS04280 and SAU_RS05065 and SAU_RS05265

4. RNA transcription
   → RNA transcription  (cytosol)
   Genes: SAU_RS18655 and SAU_RS12010 and SAU_RS05125 and SAU_RS19280 and SAU_RS11840 and SAU_RS10245 and SAU_RS19285 and unknown gene and SAU_RS13620 and SAU_RS04240 and SAU_RS10250 and SAU_RS10605 and unknown gene

Boundary reactions, cytosol, leaves the system: 2-(Hydroxymethyl)phenol; 4-Hydroxy-benzyl alcohol; 5-deoxyribose; 5-Methylthio-D-ribose; glycolaldehyde; Hydroquinone; Sodium; teichuronic acid (GlcA + GalNac, 45 repeating unit).

Boundary reactions, cytosol, both ways: 4,5-dihydroxy-2,3-pentanedione; Produced biomass; Peptidoglycan polymer (n-1 subunits).

Boundary reactions, extracellular space, both ways: 1,5-Diaminopentane; 2-Oxobutanoate; L-dopa; 4-Aminobenzoate; 4-Amino-5-hydroxymethyl-2-methylpyrimidine; 5-Fluorouracil; 5-Methyltetrahydrofolate; 7-Aminoclonazepam; Acetate; Acetaldehyde; N-acetyl-D-glucosamine; (R)-Acetoin; Adenine; Adenosine; Adenosylcobalamin; L-alanine; L-alanyl-L-aspartate; L-alanyl-L-glutamine; L-alanyl-L-glutamate; L-alanylglycine; L-alanyl-L-histidine; L-alanyl-L-leucine; L-alanyl-L-threonine; Allantoin; 7-Amino Nitrozepam; L-arabinose; Arbutin; L-arginine; Arsenobetaine; L-asparagine; L-aspartate; Biotin; calcium(2+); Cob(I)alamin; Cob(II)alamin; Cadmium; cellobiose; L-cysteinylglycine; Chloramphenicol; Choline; Choline sulfate; Citrate; Chloride; Carbon dioxide; Co2+; L-Carnitine; cytosine; crotonobetaine; Cu2+; L-cysteine; Clonazepam; Gemcitabine; 2,2-Difluorodeoxyuridine; Dopamine; 2-deoxy-D-ribose; Ethanolamine; Ethanol; 5-Fluorocytosine; Fe2+; Fe3+; Ferrichrome; Folate; Formate; D-Fructose; D-Galactose; galactitol; D-Glucosamine; gamma-butyrobetaine; D-glucose; D-gluconate; L-glutamine; L-glutamate; Glycine; Glycyl-L-asparagine; Glycyl-L-aspartate; glycine betaine; Glycerol; Gly-Cys; Glycyl-L-glutamine; Glycyl-L-glutamate; Glycylleucine; Glycyl-L-methionine; Glycylphenylalanine; Glycylproline; Glycyl-L-tyrosine; Guanine; proton; Water; Hydrogen sulfide; Hg2+; L-histidine; Hypoxanthine; L-isoleucine; potassium; Kestose (2 fru, 1 glc inulin-type fructo-oligosaccharide); Kestopentaose (4 fru, 1 glc inulin-type fructo-oligosaccharide); Kestotetraose (3 fru, 1 glc inulin-type fructo-oligosaccharide); L-lactate; Lactulose; Lactose; L-leucine; L-lysine; L-malate; Maltose; Maltohexaose; maltotriose; D-Mannose; D-Methionine; L-methionine; L-methionyl-L-alanine; L-methionine-R-sulfoxide; L-Methionine Sulfoxide; magnesium; Mn2+; D-Mannitol; Menaquinone 7; Menaquinone 8; Sodium; Nicotinate; Nitrosochloramphenicol; Ammonium; NMN; Nitrite; Nitrate; Nitrazepam, Benzalin, Neozepam; O2; Ornithine; Lead; L-phenylalanine; Protoheme; hydrogenphosphate; (R)-Pantothenate; Diphosphate; L-proline; Putrescine; Pyridoxamine; Pyridoxal; Pyridoxine; Pyruvate; Ubiquinone-8; R406; R788 (Fostamatinib); D-ribose; Riboflavin; Salicin; D-glucitol; L-serine; sulfate; Spermidine; Succinate.

Boundary reactions, extracellular space, both ways: Sucrose; 5,6,7,8-Tetrahydrofolate; Thiamin; L-threonine; trimethylamine; Trimethylamine N-oxide; Trehalose; L-tryptophan; Tyramine; L-tyrosine; uracil; Urea; L-valine; Xanthine; Zinc.